Gut microbiome atlas model msp_1311: Pentose phosphate pathway
Organism: Methanosphaera stadtmanae (metagenomic species pangenome msp_1311)
10 reactions.
The model file names no subsystems; reactions are grouped by the subsystem or pathway that their identifiers have in BiGG, VMH, KEGG or MetaCyc, so a group may be only a fragment of its pathway.

1. ATP:D-ribose 5-phosphotransferase (rxn00772), EC 2.7.1.15
   ATP + D-Ribose -> ADP + ribose-5-phosphate  (cytosol)

2. ATP:D-ribose-5-phosphate pyrophosphotransferase (rxn00770), EC 2.7.6.1
   ATP + ribose-5-phosphate -> AMP + PRPP  (cytosol)

3. D-Ribose-5-phosphate ketol-isomerase (rxn00777), EC 5.3.1.6
   ribose-5-phosphate <-> D-Ribulose5-phosphate  (cytosol)

4. D-arabino-3-Hexulose 6-phosphate formaldehyde-lyase (rxn03643), EC 4.1.2.-
   Formaldehyde + D-Ribulose5-phosphate -> D-arabino-6-Phospho-hex-3-ulose  (cytosol)

5. D-Ribose 1,5-phosphomutase (rxn00778), EC 5.4.2.2, 5.4.2.7
   Ribose 1-phosphate <-> ribose-5-phosphate  (cytosol)

6. beta-D-Glucose:NAD+ 1-oxoreductase (rxn01108), EC 1.1.1.47
   NAD + beta-D-Glucose <-> NADH + H+ + Gluconolactone  (cytosol)

7. beta-D-Glucose:NADP+ 1-oxoreductase (rxn01109), EC 1.1.1.47
   NADP + beta-D-Glucose <-> NADPH + H+ + Gluconolactone  (cytosol)

8. ATP:2-dehydro-3-deoxy-D-gluconate 6-phosphotransferase (rxn01123), EC 2.7.1.45
   ATP + 2-keto-3-deoxygluconate -> ADP + 2-Keto-3-deoxy-6-phosphogluconate  (cytosol)

9. Deoxyribokinase (rxn01987), EC 2.7.1.15
   ADP + deoxyribose-5-phosphate <-> ATP + Thyminose  (cytosol)

10. glycerate kinase (rxn08647), EC 2.7.1.31
   ATP + Glycerate -> ADP + 2-Phospho-D-glycerate  (cytosol)